Transport [c, e] in Saccharomyces cerevisiae S288C
Subsystem of The Consensus Genome-Scale Metabolic Model of Yeast (hongzhonglu/digital_cell_course), a genome-scale metabolic model of Saccharomyces cerevisiae S288C. It holds 193 reactions and 78 genes.

- ATP [cytoplasm] + H2O [cytoplasm] → ADP [cytoplasm] + H+ [extracellular] + phosphate [cytoplasm]. ATPase, cytosolic (EC 3.6.1.5, 3.6.3.6), encoded by (PMP1 and PMP2 and PMA1) or (PMP1 and PMP2 and PMA2) or YND1. PMID 10409709.
- (R,R)-2,3-butanediol [cytoplasm] ⇌ (R,R)-2,3-butanediol [extracellular]. (R,R)-butanediol transport, no gene assigned. PMID 10938079.
- 2-methylbutyl acetate [cytoplasm] → 2-methylbutyl acetate [extracellular]. 2-methylbutyl transport, no gene assigned. PMID 10653746.
- 5-formyltetrahydrofolic acid [extracellular] ⇌ 5-formyltetrahydrofolic acid [cytoplasm]. 5-formyltetrahydrofolic acid transport, no gene assigned. PMID 8573145.
- ethyl acetate [cytoplasm] → ethyl acetate [extracellular]. acetic ester transport, no gene assigned. PMID 10653746.
- ammonium [extracellular] ⇌ ammonium [cytoplasm]. ammonia transport, encoded by ATO3 or MEP1 or MEP2 or MEP3. PMID 12966084.
- cytosine [extracellular] + H+ [extracellular] → cytosine [cytoplasm] + H+ [cytoplasm]. cytosine transport, encoded by FCY2 or FCY21 or FCY22 or TPN1.
- D-fructose [extracellular] → D-fructose [cytoplasm]. D-fructose transport, encoded by HXT15 or HXT7 or HXT6 or HXT3 or HXT13 or HXT10 or HXT4 or HXT1 or HXT5 or HXT8 or HXT9 or HXT16 or HXT2 or HXT17 or HXT11. equation curated (Issue #332)
- D-mannose [extracellular] + H+ [extracellular] → D-mannose [cytoplasm] + H+ [cytoplasm]. D-mannose transport, encoded by HXT15 or HXT7 or HXT1 or HXT6 or HXT3 or HXT13 or HXT10 or HXT5 or HXT8 or HXT9 or HXT16 or HXT17 or HXT11.
- folate [extracellular] ⇌ folate [cytoplasm]. folic acid transport, no gene assigned. PMID 15215118.
- D-glucose [extracellular] → D-glucose [cytoplasm]. glucose transport, encoded by HXT15 or MPH2 or HXT7 or HXT6 or HXT3 or STL1 or HXT13 or HXT10 or HXT4 or HXT1 or HXT5 or HXT8 or HXT9 or HXT16 or MPH3 or GAL2 or HXT2 or HXT17 or HXT11 or CIN10. PMID 10618490.
- H+ [extracellular] + myo-inositol [extracellular] → H+ [cytoplasm] + myo-inositol [cytoplasm]. inositol transport, encoded by ITR1 or ITR2.
- iron(2+) [extracellular] → iron(2+) [cytoplasm]. iron (II) transport, encoded by FET4 or FET3. PMID 9115232.
- isoamyl acetate [cytoplasm] → isoamyl acetate [extracellular]. isoamyl acetate transport, no gene assigned. PMID 10653746.
- isobutyl acetate [cytoplasm] → isobutyl acetate [extracellular]. isobutyl acetate transport, no gene assigned. PMID 10653746.
- H+ [extracellular] + L-asparagine [extracellular] ⇌ H+ [cytoplasm] + L-asparagine [cytoplasm]. L-asparagine transport, encoded by AGP1 or GNP1 or GAP1 or DIP5. PMID 8660458.
- H+ [extracellular] + L-cysteine [extracellular] ⇌ H+ [cytoplasm] + L-cysteine [cytoplasm]. L-cystine transport, encoded by BAP2 or TAT1 or AGP1 or BAP3 or GNP1 or GAP1 or TAT2. PMID 9573211.
- H+ [extracellular] + L-glutamine [extracellular] ⇌ H+ [cytoplasm] + L-glutamine [cytoplasm]. L-glutamine transport, encoded by AGP1 or GNP1 or GAP1 or DIP5.
- H+ [extracellular] + L-isoleucine [extracellular] ⇌ H+ [cytoplasm] + L-isoleucine [cytoplasm]. L-isoleucine transport, encoded by BAP2 or TAT1 or AGP1 or BAP3 or GAP1.
- H+ [extracellular] + L-leucine [extracellular] ⇌ H+ [cytoplasm] + L-leucine [cytoplasm]. L-leucine transport, encoded by BAP2 or TAT1 or AGP1 or BAP3 or GNP1 or GAP1.
- H+ [extracellular] + L-lysine [extracellular] ⇌ H+ [cytoplasm] + L-lysine [cytoplasm]. L-lysine transport, encoded by GAP1 or LYP1.
- H+ [extracellular] + L-methionine [extracellular] ⇌ H+ [cytoplasm] + L-methionine [cytoplasm]. L-methionine transport, encoded by BAP2 or AGP1 or BAP3 or GNP1 or MUP1 or MUP3 or GAP1.
- H+ [extracellular] + L-phenylalanine [extracellular] ⇌ H+ [cytoplasm] + L-phenylalanine [cytoplasm]. L-phenylalanine transport, encoded by BAP2 or AGP1 or BAP3 or GAP1 or TAT2.
- H+ [extracellular] + L-serine [extracellular] ⇌ H+ [cytoplasm] + L-serine [cytoplasm]. L-serine transport, encoded by AGP1 or GNP1 or AGP3 or GAP1 or DIP5 or TMS1.
- H+ [extracellular] + L-threonine [extracellular] ⇌ H+ [cytoplasm] + L-threonine [cytoplasm]. L-threonine transport, encoded by AGP1 or GNP1 or GAP1. PMID 9489675.
- H+ [extracellular] + L-tryptophan [extracellular] ⇌ H+ [cytoplasm] + L-tryptophan [cytoplasm]. L-tryptophan transport, encoded by BAP2 or TAT1 or BAP3 or GAP1 or TAT2. PMID 9573211.
- H+ [extracellular] + L-tyrosine [extracellular] ⇌ H+ [cytoplasm] + L-tyrosine [cytoplasm]. L-tyrosine transport, encoded by BAP2 or TAT1 or AGP1 or BAP3 or GAP1 or TAT2.
- H+ [extracellular] + L-valine [extracellular] ⇌ H+ [cytoplasm] + L-valine [cytoplasm]. L-valine transport, encoded by BAP2 or TAT1 or AGP1 or BAP3 or GAP1.
- phenethyl acetate [cytoplasm] → phenethyl acetate [extracellular]. phenethyl acetate transport, no gene assigned. PMID 10653746.
- H+ [extracellular] + phosphate [extracellular] ⇌ H+ [cytoplasm] + phosphate [cytoplasm]. phosphate transport, encoded by PHO89 or PHO87 or PHO90 or PHO84 or PHO91.
- H+ [extracellular] + potassium [extracellular] ⇌ H+ [cytoplasm] + potassium [cytoplasm]. potassium transport, encoded by NHX1 or TRK1. PMID 3043197.
- H+ [extracellular] + pyridoxine [extracellular] ⇌ H+ [cytoplasm] + pyridoxine [cytoplasm]. pyridoxine symport, encoded by TPN1. PMID 12649274.
- H+ [extracellular] + sodium [cytoplasm] ⇌ H+ [cytoplasm] + sodium [extracellular]. sodium proton antiporter, encoded by NHX1 or NHA1.
- sulphate [extracellular] → sulphate [cytoplasm]. sulfate uniport, encoded by SUL1 or SUL2.
- sulphite [cytoplasm] → sulphite [extracellular]. sulfite transport, encoded by SSU1. PMID 10870099.
- taurine [cytoplasm] ⇌ taurine [extracellular]. taurine transport, no gene assigned. PMID 8293962.
- H+ [extracellular] + thiamine [extracellular] → H+ [cytoplasm] + thiamine [cytoplasm]. thiamine transport, encoded by THI7 or NRT1 or THI72. MetaNetX ID curated (PR #220)
- H+ [extracellular] + uracil [extracellular] → H+ [cytoplasm] + uracil [cytoplasm]. uracil transport, encoded by FUR4.
- H+ [extracellular] + uridine [extracellular] → H+ [cytoplasm] + uridine [cytoplasm]. uridine transport, encoded by FUI1. PMID 10827169.
- H2O [extracellular] ⇌ H2O [cytoplasm]. water diffusion, encoded by AQY2 or AQY1. PMID 9765289.
- 2-isopropylmalate [cytoplasm] ⇌ 2-isopropylmalate [extracellular]. 2-isopropylmalate transport, no gene assigned.
- 2-methylbutanol [cytoplasm] ⇌ 2-methylbutanol [extracellular]. 2-methyl-1-butanol transport, no gene assigned.
- 2-methylbutanal [cytoplasm] ⇌ 2-methylbutanal [extracellular]. 2-methylbutanal transport, no gene assigned.
- isobutyraldehyde [cytoplasm] ⇌ isobutyraldehyde [extracellular]. 2-methylpropanal transport, no gene assigned.
- 2-phenylethanol [extracellular] ⇌ 2-phenylethanol [cytoplasm]. 2-phenylethanol transport, no gene assigned.
- (S)-3-methyl-2-oxopentanoate [extracellular] ⇌ (S)-3-methyl-2-oxopentanoate [cytoplasm]. 3-methyl-oxopentanoate trasport, no gene assigned.
- 3-methylbutanal [cytoplasm] ⇌ 3-methylbutanal [extracellular]. 3-methylbutanal transport, no gene assigned. MetaNetX ID curated (PR #220)
- 4-aminobenzoate [cytoplasm] ⇌ 4-aminobenzoate [extracellular]. 4-aminobenzoate transport, no gene assigned.
- 7,8-diaminononanoate [extracellular] ⇌ 7,8-diaminononanoate [cytoplasm]. 7,8-diaminononanoate transport, no gene assigned.
- acetaldehyde [extracellular] ⇌ acetaldehyde [cytoplasm]. acetaldehyde transport, no gene assigned.
- citrate [extracellular] ⇌ citrate [cytoplasm]. citrate transport, no gene assigned.
- CO2 [cytoplasm] ⇌ CO2 [extracellular]. CO2 transport, no gene assigned.
- alpha-D-glucosamine 6-phosphate [extracellular] ⇌ alpha-D-glucosamine 6-phosphate [cytoplasm]. D-glucosamine 6-phosphate uniport, no gene assigned.
- 2'-deoxyadenosine [extracellular] → 2'-deoxyadenosine [cytoplasm]. deoxyadenosine transport, no gene assigned.
- deoxycytidine [extracellular] → deoxycytidine [cytoplasm]. deoxycytidine transport, no gene assigned.
- 2'-deoxyguanosine [extracellular] → 2'-deoxyguanosine [cytoplasm]. deoxyguanosine transport, no gene assigned.
- 2'-deoxyinosine [extracellular] → 2'-deoxyinosine [cytoplasm]. deoxyinosine transport, no gene assigned.
- 2'-deoxyuridine [extracellular] → 2'-deoxyuridine [cytoplasm]. deoxyuridine transport, encoded by FUI1.
- dTTP [extracellular] ⇌ dTTP [cytoplasm]. dTTP uniport, no gene assigned.
- ethanol [cytoplasm] ⇌ ethanol [extracellular]. ethanol transport, no gene assigned.
- myristate [extracellular] ⇌ myristate [cytoplasm]. myristate (n-C14:0) transport, no gene assigned.
- fumarate [extracellular] ⇌ fumarate [cytoplasm]. formate transport, no gene assigned.
- glycolaldehyde [extracellular] ⇌ glycolaldehyde [cytoplasm]. glycoaldehyde transport, no gene assigned.
- guanosine [extracellular] → guanosine [cytoplasm]. guanosine transport, no gene assigned.
- H+ [extracellular] → H+ [cytoplasm]. H+ diffusion, no gene assigned.
- hypoxanthine [extracellular] ⇌ hypoxanthine [cytoplasm]. hypoxanthine transport, no gene assigned.
- indol-3-ylacetaldehyde [cytoplasm] ⇌ indol-3-ylacetaldehyde [extracellular]. indole-3-acetaldehyde transport, no gene assigned.
- inosine [extracellular] → inosine [cytoplasm]. inosine transport, no gene assigned.
- isoamylol [cytoplasm] ⇌ isoamylol [extracellular]. isoamyl alcohol transport, no gene assigned.
- isobutanol [cytoplasm] ⇌ isobutanol [extracellular]. isobutyl alcohol transport, no gene assigned.
- L-arabinitol [extracellular] ⇌ L-arabinitol [cytoplasm]. L-arabinitol transport, no gene assigned.
- L-homoserine [extracellular] ⇌ L-homoserine [cytoplasm]. L-homoserine transport, no gene assigned.
- (S)-malate [extracellular] ⇌ (S)-malate [cytoplasm]. L-malate transport, no gene assigned.
- (S)-malate [extracellular] + 2-oxoglutarate [cytoplasm] ⇌ (S)-malate [cytoplasm] + 2-oxoglutarate [extracellular]. alpha-ketoglutarate/malate transporter, no gene assigned.
- 2-oxoglutarate [extracellular] ⇌ 2-oxoglutarate [cytoplasm]. 2-oxoglutarate transport, no gene assigned.
- NMN [extracellular] → NMN [cytoplasm]. NMN transport, no gene assigned.
- oxygen [extracellular] ⇌ oxygen [cytoplasm]. O2 transport, no gene assigned.
- oxaloacetate [cytoplasm] ⇌ oxaloacetate [extracellular]. oxaloacetate transport, no gene assigned.
- adenosine 3',5'-bismonophosphate [extracellular] ⇌ adenosine 3',5'-bismonophosphate [cytoplasm]. PAP uniport, no gene assigned.
- phenylacetaldehyde [cytoplasm] ⇌ phenylacetaldehyde [extracellular]. phenylacetaldehyde transport, no gene assigned.
- succinate [extracellular] ⇌ succinate [cytoplasm]. succinate transport, no gene assigned.
- thymidine [extracellular] ⇌ thymidine [cytoplasm]. thymidine transport, no gene assigned.
- tryptophol [cytoplasm] ⇌ tryptophol [extracellular]. tryptophol transport, no gene assigned.
- 9H-xanthine [extracellular] ⇌ 9H-xanthine [cytoplasm]. xanthine transport, no gene assigned.
- xanthosine [extracellular] → xanthosine [cytoplasm]. xanthosine transport, no gene assigned.
- 14-demethyllanosterol [extracellular] ⇌ 14-demethyllanosterol [cytoplasm]. 14-demethyllanosterol transport, no gene assigned.
- ergosta-5,7,22,24(28)-tetraen-3beta-ol [extracellular] ⇌ ergosta-5,7,22,24(28)-tetraen-3beta-ol [cytoplasm]. ergosta-5,7,22,24(28)-tetraen-3beta-ol transport, no gene assigned.
- octanoate [extracellular] ⇌ octanoate [cytoplasm]. octanoate (n-C8:0) transport, no gene assigned.
- decanoate [extracellular] ⇌ decanoate [cytoplasm]. decanoate (n-C10:0) transport, no gene assigned.
- ATP [cytoplasm] + H2O [cytoplasm] + cadmium(2+) [cytoplasm] → ADP [cytoplasm] + H+ [cytoplasm] + phosphate [cytoplasm] + cadmium(2+) [extracellular]. P-type cation-transporting ATPase (EC 3.6.3.3) (Cadmium resistance protein 2) (Cadmium-translocating P-type ATPase) (Cd(2+)-exporting ATPase), encoded by PCA1. added after new annotation (PR #142)
- choline [cytoplasm] ⇌ choline [extracellular]. Protein PNS1 (pH nine-sensitive protein 1), encoded by PNS1. added after new annotation (PR #142)
- glycerol 2-phosphate(2-) [extracellular] ⇌ glycerol 2-phosphate(2-) [cytoplasm]. glycerol 2-phosphate(2-) transport, no gene assigned. added after the Biolog update (PR #149); bigg:GLYC2Ptex;glycerol 2-phosphate(2-)_P Source | MetaNetX ID curated (PR #220)
- H+ [extracellular] + O-phospho-L-threonine [extracellular] ⇌ H+ [cytoplasm] + O-phospho-L-threonine [cytoplasm]. L-Threonine phosphate transport in via proton symport, no gene assigned. added after the Biolog update (PR #149); seed:rxn11407;O-phospho-L-threonine_P Source
- H+ [extracellular] + guanosine 2'-monophosphate [extracellular] ⇌ H+ [cytoplasm] + guanosine 2'-monophosphate [cytoplasm]. Guanosine transport via proton symport, no gene assigned. added after the Biolog update (PR #149); guanosine 2'-monophosphate_P Source
- H+ [extracellular] + 3'-GMP [extracellular] ⇌ H+ [cytoplasm] + 3'-GMP [cytoplasm]. Guanosine transport via proton symport(for 3'-GMP), no gene assigned. added after the Biolog update (PR #149); 3'-GMP_P Source
- H+ [extracellular] + 2-phosphoglycolate [extracellular] ⇌ H+ [cytoplasm] + 2-phosphoglycolate [cytoplasm]. 2-Phosphoglycolate transport in/out via proton symport, no gene assigned. added after the Biolog update (PR #149); seed:rxn05473;2-phosphoglycolate_P Source
- cysteamine S-phosphate [extracellular] ⇌ cysteamine S-phosphate [cytoplasm]. cysteamine S-phosphate transport via proton symport, no gene assigned. added after the Biolog update (PR #149); cysteamine S-phosphate_P Source
- H+ [extracellular] + 2-aminobutanoate [extracellular] ⇌ H+ [cytoplasm] + 2-aminobutanoate [cytoplasm]. 2-aminobutyrate transport, no gene assigned. added after the Biolog update (PR #149); 2-aminobutanoate_N Source
- H+ [extracellular] + uridine 2'-phosphate [extracellular] ⇌ H+ [cytoplasm] + uridine 2'-phosphate [cytoplasm]. Uridine 2'-phosphate transport in via proton symport, no gene assigned. added after the Biolog update (PR #149); seed:rxn11403;uridine 2'-phosphate_P Source
- H+ [extracellular] + 3'-UMP [extracellular] ⇌ H+ [cytoplasm] + 3'-UMP [cytoplasm]. 3'-UMP transport in via proton symport, no gene assigned. added after the Biolog update (PR #149); seed:rxn05480;3'-UMP_P Source
- H+ [extracellular] + Gly-Met [extracellular] ⇌ H+ [cytoplasm] + Gly-Met [cytoplasm]. Gly-Met transport via proton symport, encoded by DAL5 or PTR2. added after the Biolog update (PR #149); seed:rxn12552;Gly-Met_N Source
- H+ [extracellular] + N-phosphocreatine [extracellular] ⇌ H+ [cytoplasm] + N-phosphocreatine [cytoplasm]. N-phosphocreatine transport, no gene assigned. added after the Biolog update (PR #149); N-phosphocreatine_P Source
- H+ [extracellular] + creatinine [extracellular] ⇌ H+ [cytoplasm] + creatinine [cytoplasm]. creatinine transport, no gene assigned. added after the Biolog update (PR #149); N-phosphocreatine_P Source
- H+ [extracellular] + N(omega)-phospho-L-arginine [extracellular] ⇌ H+ [cytoplasm] + N(omega)-phospho-L-arginine [cytoplasm]. L-arginine phosphate transport in/out via proton symport, no gene assigned. added after the Biolog update (PR #149); seed:rxn05502;N(omega)-phospho-L-arginine_P Source
- H+ [extracellular] + triphosphate [extracellular] ⇌ H+ [cytoplasm] + triphosphate [cytoplasm]. Tripolyphosphate transport in via proton symport, no gene assigned. added after the Biolog update (PR #149); seed:rxn05717;triphosphate_P Source
- H+ [extracellular] + cytidine 2'-phosphate [extracellular] ⇌ H+ [cytoplasm] + cytidine 2'-phosphate [cytoplasm]. Cytidine- 2'- Monophosphate transport in via proton symport, no gene assigned. added after the Biolog update (PR #149); seed:rxn05724;cytidine 2'-phosphate_P Source
- H+ [extracellular] + 2',3'-cyclic UMP [extracellular] ⇌ H+ [cytoplasm] + 2',3'-cyclic UMP [cytoplasm]. 2',3'-Cyclic UMP transport in via proton symport, no gene assigned. added after the Biolog update (PR #149); seed:rxn11402;2',3'-cyclic UMP_P Source
- H+ [extracellular] + 3-sulfino-L-alanine [extracellular] ⇌ H+ [cytoplasm] + 3-sulfino-L-alanine [cytoplasm]. 3-Sulfino-L-alanine transport via proton antiport, no gene assigned. added after the Biolog update (PR #149); seed:rxn12567;3-sulfino-L-alanine_S Source
- 3'-AMP [extracellular] ⇌ 3'-AMP [cytoplasm]. 3AMP transport via diffusion (extracellular to periplasm), no gene assigned. added after the Biolog update (PR #149); seed:rxn07973;3'-AMP_P Source
- H+ [extracellular] + 6-O-alpha-D-glucopyranosyl-D-fructofuranose [extracellular] ⇌ H+ [cytoplasm] + 6-O-alpha-D-glucopyranosyl-D-fructofuranose [cytoplasm]. Palatinose transport in via proton symport, no gene assigned. added after the Biolog update (PR #149); seed:rxn05629;6-O-alpha-D-glucopyranosyl-D-fructofuranose_C Source
- H+ [extracellular] + N-acetyl-L-cysteine [extracellular] ⇌ H+ [cytoplasm] + N-acetyl-L-cysteine [cytoplasm]. Acetylcysteine transport via proton symport, no gene assigned. added after the Biolog update (PR #149); seed:rxn12528;N-acetyl-L-cysteine_S Source
- tetrathionate [extracellular] ⇌ tetrathionate [cytoplasm]. etrathionate transport via diffusion, no gene assigned. added after the Biolog update (PR #149); bigg:TETtex;tetrathionate_S Source
- H+ [extracellular] + 5-dehydro-D-gluconate [extracellular] ⇌ H+ [cytoplasm] + 5-dehydro-D-gluconate [cytoplasm]. 5-Dehydro-D-gluconate transport via proton symport, no gene assigned. added after the Biolog update (PR #149); rhea:28819;5-dehydro-D-gluconate_C Source
- H+ [extracellular] + Ala-Asp [extracellular] ⇌ H+ [cytoplasm] + Ala-Asp [cytoplasm]. ala-L-asp-L transport via proton symport, encoded by DAL5 or PTR2. added after the Biolog update (PR #149); seed:rxn12628;Ala-Asp_N Source
- H+ [extracellular] + 2',3'-cyclic CMP [extracellular] ⇌ H+ [cytoplasm] + 2',3'-cyclic CMP [cytoplasm]. 2',3'-Cyclic CMP transport in via proton symport, no gene assigned. added after the Biolog update (PR #149); seed:rxn11401;2',3'-cyclic CMP_P Source
- methanol [cytoplasm] → methanol [extracellular]. Methanol diffusion, no gene assigned. added after the Biolog update (PR #149); rhea:34871;methyl alpha-D-glucopyranoside_C Source
- H+ [extracellular] + methyl alpha-D-glucopyranoside [extracellular] ⇌ H+ [cytoplasm] + methyl alpha-D-glucopyranoside [cytoplasm]. alpha-Methyl-D-glucoside transport via proton symport, no gene assigned. added after the Biolog update (PR #149); seed:rxn12524;methyl alpha-D-glucopyranoside_C Source | MetaNetX ID curated (PR #220)
- D-tagatose [extracellular] ⇌ D-tagatose [cytoplasm]. D-tagatose uptake via diffusion, encoded by HXT15 or HXT7 or HXT6 or HXT3 or HXT13 or HXT10 or HXT4 or HXT1 or HXT5 or HXT8 or HXT9 or HXT16 or HXT2 or HXT17 or HXT11. added after the Biolog update (PR #149); D-tagatose_C Source
- H+ [extracellular] + Ala-Gln [extracellular] ⇌ H+ [cytoplasm] + Ala-Gln [cytoplasm]. Ala-Gln transport via proton symport, encoded by DAL5 or PTR2. added after the Biolog update (PR #149); seed:rxn12568;Ala-Gln_N Source
- H+ [extracellular] + Ala-Thr [extracellular] ⇌ H+ [cytoplasm] + Ala-Thr [cytoplasm]. Ala-Thr transport via proton symport (extracellular to cytosol), encoded by DAL5 or PTR2. added after the Biolog update (PR #149); Ala-Thr_N Source
- H+ [extracellular] + Gly-Asn [extracellular] ⇌ H+ [cytoplasm] + Gly-Asn [cytoplasm]. Gly-Asn transport via proton symport (extracellular to cytosol), encoded by DAL5 or PTR2. added after the Biolog update (PR #149); Gly-Asn_N Source
- glycerol 1-phosphate [extracellular] ⇌ glycerol 1-phosphate [cytoplasm]. glycerol 1-phosphate transport, no gene assigned. added after the Biolog update (PR #149); glycerol 1-phosphate_P Source
- H+ [extracellular] + O-phosphonatooxy-D-serine(2-) [extracellular] ⇌ H+ [cytoplasm] + O-phosphonatooxy-D-serine(2-) [cytoplasm]. D-O-Phosphoserine transport in/out via proton symport, no gene assigned. added after the Biolog update (PR #149); seed:rxn05639;O-phosphonatooxy-D-serine(2-)_P Source
- H+ [extracellular] + Ala-Glu [extracellular] ⇌ H+ [cytoplasm] + Ala-Glu [cytoplasm]. L-alanyl-L-glutamate transport in via proton symport, encoded by DAL5 or PTR2. added after the Biolog update (PR #149); rhea:35131;Ala-Glu_N Source
- H+ [extracellular] + L-cysteate [extracellular] ⇌ H+ [cytoplasm] + L-cysteate [cytoplasm]. L-Cysteate transport via proton symport, no gene assigned. added after the Biolog update (PR #149); seed:rxn12602;L-cysteate_S Source
- H+ [extracellular] + 2-hydroxyethane-1-sulfonate [extracellular] ⇌ H+ [cytoplasm] + 2-hydroxyethane-1-sulfonate [cytoplasm]. 2-Hydroxyethanesulfonate transport via proton symport, no gene assigned. added after the Biolog update (PR #149); seed:rxn12535;2-hydroxyethane-1-sulfonate_S Source
- H+ [extracellular] + 3-oxalomalate(3-) [extracellular] ⇌ H+ [cytoplasm] + 3-oxalomalate(3-) [cytoplasm]. 3-Oxalomalate transport via proton symport, no gene assigned. added after the Biolog update (PR #149); seed:rxn12545;3-oxalomalate(3-)_C Source
- H+ [extracellular] + Gly-Gln [extracellular] ⇌ H+ [cytoplasm] + Gly-Gln [cytoplasm]. Gly-Gln transport via proton symport, encoded by DAL5 or PTR2. added after the Biolog update (PR #149); seed:rxn12555;Gly-Gln_N Source
- H+ [extracellular] + N(alpha)-acetyl-L-methionine [extracellular] ⇌ H+ [cytoplasm] + N(alpha)-acetyl-L-methionine [cytoplasm]. N-Acetylmethionine transport via proton symport, no gene assigned. added after the Biolog update (PR #149); seed:rxn12570;N(alpha)-acetyl-L-methionine_S Source
- H+ [extracellular] + O(4)-phospho-L-tyrosine [extracellular] ⇌ H+ [cytoplasm] + O(4)-phospho-L-tyrosine [cytoplasm]. Phosphotyrosine transport via proton symport, no gene assigned. added after the Biolog update (PR #149); seed:rxn12580;O(4)-phospho-L-tyrosine_P Source
- H+ [extracellular] + Ala-His [extracellular] ⇌ H+ [cytoplasm] + Ala-His [cytoplasm]. Ala-His transport via proton symport, encoded by DAL5 or PTR2. added after the Biolog update (PR #149); seed:rxn12594;Ala-His_N Source
- thymidine 3'-monophosphate [extracellular] ⇌ thymidine 3'-monophosphate [cytoplasm]. thymidine 3-monophosphate transport, no gene assigned. added after the Biolog update (PR #149); thymidine 3'-monophosphate_P Source
- thymidine 5'-monophosphate [extracellular] ⇌ thymidine 5'-monophosphate [cytoplasm]. thymidine 5-monophosphate transport, no gene assigned. added after the Biolog update (PR #149); thymidine 5'-monophosphate_P Source
- H+ [extracellular] + Gly-Glu [extracellular] ⇌ H+ [cytoplasm] + Gly-Glu [cytoplasm]. Gly-Glu transport via proton symport (extracellular to cytosol), encoded by DAL5 or PTR2. added after the Biolog update (PR #149); Gly-Glu_N Source
- 2',3'-cyclic GMP [extracellular] ⇌ 2',3'-cyclic GMP [cytoplasm]. 23cGMP transport via diffusion (extracellular to periplasm), no gene assigned. added after the Biolog update (PR #149); seed:rxn07927;2',3'-cyclic GMP_P Source
- H+ [extracellular] + 2-phospho-D-glyceric acid [extracellular] ⇌ 2-phospho-D-glyceric acid [cytoplasm] + H+ [cytoplasm]. D-Glycerate 2-phosphate transport in/out via proton symport, no gene assigned. added after the Biolog update (PR #149); seed:rxn05474;2-phospho-D-glyceric acid_P Source
- H+ [extracellular] + 3-phosphonato-D-glycerate(3-) [extracellular] ⇌ 3-phosphonato-D-glycerate(3-) [cytoplasm] + H+ [cytoplasm]. 3-Phospho-D-glycerate transport in/out via proton symport, no gene assigned. added after the Biolog update (PR #149); seed:rxn05479;3-phosphonato-D-glycerate(3-)_P Source
- D-glucose 1-phosphate [extracellular] ⇌ D-glucose 1-phosphate [cytoplasm]. D-glucose 1-phosphate transport via diffusion, no gene assigned. added after the Biolog update (PR #149); seed:rxn08545;D-glucose 1-phosphate_P Source
- carbamoyl phosphate [extracellular] ⇌ carbamoyl phosphate [cytoplasm]. carbamoyl phosphate nuclear transport via diffusion, no gene assigned. added after the Biolog update (PR #149); seed:rxn09823;carbamoyl phosphate_P Source
- H+ [extracellular] + Met-Ala [extracellular] ⇌ H+ [cytoplasm] + Met-Ala [cytoplasm]. Met-Ala transport via proton symport (extracellular to cytosol), encoded by DAL5 or PTR2. added after the Biolog update (PR #149); Met-Ala_N Source
- H+ [extracellular] + 3-phospho-serine [extracellular] ⇌ 3-phospho-serine [cytoplasm] + H+ [cytoplasm]. O-Phospho-L-serine transport in via proton symport, no gene assigned. added after the Biolog update (PR #149); seed:rxn05640;3-phospho-serine_P Source
- H+ [extracellular] + GMP [extracellular] ⇌ GMP [cytoplasm] + H+ [cytoplasm]. GMP transport via proton symport, no gene assigned. added after the Biolog update (PR #149); seed:rxn05471;GMP_P Source
- myo-inositol hexakisphosphate [extracellular] ⇌ myo-inositol hexakisphosphate [cytoplasm]. myo-inositol phosphate transport via diffusion (extracellular to periplasm), no gene assigned. added after the Biolog update (PR #149); seed:rxn08925;myo-inositol hexakisphosphate_P Source
- D-glucose 6-phosphate [extracellular] ⇌ D-glucose 6-phosphate [cytoplasm]. D-glucose 6-phosphate transport, no gene assigned. added after the Biolog update (PR #149); bigg:G6Ptex;D-glucose 6-phosphate_P Source | MetaNetX ID curated (PR #220)
- UMP [extracellular] ⇌ UMP [cytoplasm]. UMP transport, no gene assigned. added after the Biolog update (PR #149); rhea:27926;UMP_P Source
- H+ [extracellular] + phosphoenolpyruvate [extracellular] ⇌ H+ [cytoplasm] + phosphoenolpyruvate [cytoplasm]. Phosphoenolpyruvate transport in via proton symport, no gene assigned. added after the Biolog update (PR #149); seed:rxn05630;phosphoenolpyruvate_P Source
- D-mannose 6-phosphate [extracellular] ⇌ D-mannose 6-phosphate [cytoplasm]. Mannose 6-phosphate transport via diffusion (extracellular to periplasm), no gene assigned. added after the Biolog update (PR #149); seed:rxn08880;D-mannose 6-phosphate_P Source
- H+ [extracellular] + 6-phospho-D-gluconate [extracellular] ⇌ 6-phospho-D-gluconate [cytoplasm] + H+ [cytoplasm]. 6-Phospho-D-gluconate transport in/out via proton symport, no gene assigned. added after the Biolog update (PR #149); seed:rxn05482;6-phospho-D-gluconate_P Source
- H+ [extracellular] + D-mannose 1-phosphate [extracellular] ⇌ D-mannose 1-phosphate [cytoplasm] + H+ [cytoplasm]. MAN1P transport in/out via proton symport, no gene assigned. added after the Biolog update (PR #149); seed:rxn05609;D-mannose 1-phosphate_P Source
- 2 H+ [extracellular] + diphosphate [extracellular] ⇌ diphosphate [cytoplasm] + 2 H+ [cytoplasm]. Pyrophosphate transport in via proton symport, no gene assigned. added after the Biolog update (PR #149); seed:rxn11395;diphosphate_P Source
- choline phosphate [extracellular] ⇌ choline phosphate [cytoplasm]. Choline phosphate intracellular transport, no gene assigned. added after the Biolog update (PR #149); choline phosphate_P Source
- thiosulfate [extracellular] ⇌ thiosulfate [cytoplasm]. thiosulfate transport, no gene assigned. added after the Biolog update (PR #149); rhea:32807;thiosulfate_S Source
- H+ [extracellular] + AMP [extracellular] ⇌ AMP [cytoplasm] + H+ [cytoplasm]. AMP transport in/out via proton symport, no gene assigned. added after the Biolog update (PR #149); seed:rxn05497;AMP_P Source
- 2',3'-cyclic AMP [extracellular] ⇌ 2',3'-cyclic AMP [cytoplasm]. 23cAMP transport via diffusion (extracellular to periplasm), no gene assigned. added after the Biolog update (PR #149); seed:rxn07925;2',3'-cyclic AMP_P Source
- H+ [extracellular] + adenosine 2'-phosphate [extracellular] ⇌ adenosine 2'-phosphate [cytoplasm] + H+ [cytoplasm]. Adenosine- 2'-Monophosphate transport in via proton symport, no gene assigned. added after the Biolog update (PR #149); seed:rxn05721;CMP_P Source
- H+ [extracellular] + CMP [extracellular] ⇌ CMP [cytoplasm] + H+ [cytoplasm]. CMP transport in/out via proton symport, no gene assigned. added after the Biolog update (PR #149); seed:rxn05525;CMP_P Source
- D-Glucosamine [extracellular] ⇌ D-Glucosamine [cytoplasm]. D-glucosamine transport via diffusion (extracellular to periplasm), no gene assigned. added after the Biolog update (PR #149); seed:rxn08593;D-Glucosamine_C Source
- glycerone [extracellular] ⇌ glycerone [cytoplasm]. Dihydroxyacetone transport via facilitated diffusion, no gene assigned. added after the Biolog update (PR #149); seed:rxn05532;glycerone_C Source
- H+ [extracellular] + Ala-Leu [extracellular] ⇌ H+ [cytoplasm] + Ala-Leu [cytoplasm]. Ala-Leu transport via proton symport (extracellular to cytosol), encoded by DAL5 or PTR2. added after the Biolog update (PR #149); Ala-Leu_N Source
- H+ [extracellular] + Ala-Gly [extracellular] ⇌ H+ [cytoplasm] + Ala-Gly [cytoplasm]. L-alanylglycine transport via proton antiport, encoded by DAL5 or PTR2. added after the Biolog update (PR #149); seed:rxn12625;Ala-Gly_N Source
- N-acetyl-L-glutamate [extracellular] ⇌ N-acetyl-L-glutamate [cytoplasm]. N-acetyl-L-glutamate transport, no gene assigned. added after the Biolog update (PR #149); N-acetyl-L-glutamate_N Source
- H+ [extracellular] + lipoamide [extracellular] ⇌ H+ [cytoplasm] + lipoamide [cytoplasm]. Lipoamide transport via proton symport, no gene assigned. added after the Biolog update (PR #149); seed:rxn12577;lipoamide_S Source
- L-Methionine S-oxide [extracellular] ⇌ L-Methionine S-oxide [cytoplasm]. L-methionine S-oxide transport via diffusion (extracellular), no gene assigned. added after the Biolog update (PR #149); seed:rxn08915;L-Methionine S-oxide_S Source
- H+ [extracellular] + cysteamine [extracellular] ⇌ H+ [cytoplasm] + cysteamine [cytoplasm]. Cysteamine transport via proton antiport, no gene assigned. added after the Biolog update (PR #149); seed:rxn12622;cysteamine S-phosphate_P Source
- H+ [extracellular] + Ca(2+) [extracellular] ⇌ H+ [cytoplasm] + Ca(2+) [cytoplasm]. Ca(2+) transport, encoded by SMF1. added for BiomassUpdate (PR #174)
- chloride [extracellular] ⇌ chloride [cytoplasm]. chloride transport, encoded by BOR1. added for BiomassUpdate (PR #174)
- H+ [extracellular] + Cu2(+) [extracellular] ⇌ H+ [cytoplasm] + Cu2(+) [cytoplasm]. Cu2(+) transport, encoded by SMF1. added for BiomassUpdate (PR #174)
- H+ [extracellular] + Mn(2+) [extracellular] ⇌ H+ [cytoplasm] + Mn(2+) [cytoplasm]. Mn(2+) transport, encoded by ALR1. added for BiomassUpdate (PR #174)
- H+ [extracellular] + Zn(2+) [extracellular] ⇌ H+ [cytoplasm] + Zn(2+) [cytoplasm]. Zn(2+) transport, encoded by ZRT1 or ZRT2. added for BiomassUpdate (PR #174)
- H+ [extracellular] + Mg(2+) [extracellular] ⇌ H+ [cytoplasm] + Mg(2+) [cytoplasm]. Mg(2+) transport, encoded by HIP1 or ALR1. added for BiomassUpdate (PR #174)
- ethyl hexanoate [cytoplasm] ⇌ ethyl hexanoate [extracellular]. ethyl hexanoate transport, no gene assigned. added for FA ester pathways (PR #190)
- ethyl octanoate [cytoplasm] ⇌ ethyl octanoate [extracellular]. ethyl octanoate transport, no gene assigned. added for FA ester pathways (PR #190)
- ethyl butanoate [cytoplasm] ⇌ ethyl butanoate [extracellular]. ethyl butanoate transport, no gene assigned. added for FA ester pathways (PR #190)
- hexyl acetate [cytoplasm] → hexyl acetate [extracellular]. hexyl acetate transport, no gene assigned. added for FA ester pathways (PR #190)
- ethyl decanoate [cytoplasm] → ethyl decanoate [extracellular]. ethyl decanoate transport, no gene assigned. added for FA ester pathways (PR #190)
- propanal [cytoplasm] ⇌ propanal [extracellular]. propanal transport, cytosol, no gene assigned. added for FA ester pathways (PR #190)
- propanol [cytoplasm] ⇌ propanol [extracellular]. 1-propyl alcohol transport, cytosol, no gene assigned. added for FA ester pathways (PR #190)
- methional [cytoplasm] ⇌ methional [extracellular]. methional transport, cytosol, no gene assigned. added for FA ester pathways (PR #190)
- methionol [cytoplasm] ⇌ methionol [extracellular]. methionol transport, cytosol, no gene assigned. added for FA ester pathways (PR #190)
- (4-hydroxyphenyl)acetaldehyde [cytoplasm] ⇌ (4-hydroxyphenyl)acetaldehyde [extracellular]. (4-hydroxyphenyl)acetaldehyde transport, cytosol, no gene assigned. added for FA ester pathways (PR #190)
- tyrosol [cytoplasm] ⇌ tyrosol [extracellular]. tyrosol transport, cytosol, no gene assigned. added for FA ester pathways (PR #190)
- tyrosyl acetate [cytoplasm] → tyrosyl acetate [extracellular]. tyrosyl acetate transport, no gene assigned. added for FA ester pathways (PR #190)
- methionyl acetate [cytoplasm] → methionyl acetate [extracellular]. methionyl acetate transport, no gene assigned. added for FA ester pathways (PR #190)
- propyl acetate [cytoplasm] → propyl acetate [extracellular]. propyl acetate transport, no gene assigned. added for FA ester pathways (PR #190)
- ethyl (2S)-lactate [cytoplasm] ⇌ ethyl (2S)-lactate [extracellular]. ethyl-(2S)-lactate transport, no gene assigned. Volatile esters and polyphosphate curation (PR #337)
- ethyl (2R)-lactate [cytoplasm] ⇌ ethyl (2R)-lactate [extracellular]. ethyl-(2R)-lactate transport, no gene assigned. Volatile esters and polyphosphate curation (PR #337)
- diethyl succinate [cytoplasm] ⇌ diethyl succinate [extracellular]. diethyl-succinate transport, no gene assigned. Volatile esters and polyphosphate curation (PR #337)
- monoethyl succinate [cytoplasm] ⇌ monoethyl succinate [extracellular]. monoethyl-succinate transport, no gene assigned. Volatile esters and polyphosphate curation (PR #337)
- ethyl benzoate [cytoplasm] ⇌ ethyl benzoate [extracellular]. ethyl-benzoate transport, no gene assigned. Volatile esters and polyphosphate curation (PR #337)
- ethyl pyruvate [cytoplasm] ⇌ ethyl pyruvate [extracellular]. ethyl-pyruvate transport, no gene assigned. Volatile esters and polyphosphate curation (PR #337)
- benzyl acetate [cytoplasm] ⇌ benzyl acetate [extracellular]. benzyl-acetate transport, no gene assigned. Volatile esters and polyphosphate curation (PR #337)
- ethyl isobutyrate [cytoplasm] ⇌ ethyl isobutyrate [extracellular]. ethyl-isobutyrate transport, no gene assigned. Volatile esters and polyphosphate curation (PR #337)
- ethyl 2-methylbutyrate [cytoplasm] ⇌ ethyl 2-methylbutyrate [extracellular]. ethyl-2-methylbutyrate transport, no gene assigned. Volatile esters and polyphosphate curation (PR #337)